Tryptophan metabolism in an organism or community that the file does not name
Subsystem of Model Exported from COBRA Toolbox (emilpaulitz/PCM), a genome-scale metabolic model of an organism or community that the file does not name. It holds 6 reactions and 43 genes.

1. serotonin O-methyltransferase, EC 2.1.1.-
   Serotonin + 5-Methyltetrahydrofolate => 2 H+, proton + 5,6,7,8-Tetrahydrofolate + 5-Methoxytryptamine  (chloroplast)
   Genes: lcl_NC_039366.1_prot_XP_026413033.1_3615 or lcl_NC_039366.1_prot_XP_026413034.1_3616 or lcl_NC_039368.1_prot_XP_026424196.1_1424 or lcl_NC_039368.1_prot_XP_026424197.1_1425
   Note: Imported from aragem model, gpr from Uniprot

2. 2-oxoadipate dehydrogenase complex, EC 1.2.1.-
   NAD+ + CoA + 3 H+, proton + 2-Oxoadipate => NADH + CO2, carbon dioxide + Glutaryl-CoA  (chloroplast)
   Genes: lcl_NC_039358.1_prot_XP_026399398.1_3305 or lcl_NC_039358.1_prot_XP_026403601.1_3930 or lcl_NC_039361.1_prot_XP_026377077.1_4086 or lcl_NC_039361.1_prot_XP_026381760.1_3411 or lcl_NC_039362.1_prot_XP_026385788.1_843 or lcl_NC_039363.1_prot_XP_026391814.1_1353 or lcl_NC_039363.1_prot_XP_026394736.1_5123
   Note: Imported from aragem model, gpr from Uniprot

3. acetyl-CoA:acetyl-CoA C-acetyltransferase, EC 2.3.1.16, 2.3.1.9
   2 [FA0705] CoA 2:0 [Acetyl coenzyme A] + 4 H+, proton <=> CoA + Acetoacetyl-CoA  (chloroplast)
   Genes: lcl_NC_039358.1_prot_XP_026406624.1_4402 or lcl_NC_039358.1_prot_XP_026406632.1_4403 or lcl_NC_039363.1_prot_XP_026392912.1_2656
   Note: Evidence and GPR from Uniprot or BRENDA

4. indole-3-acetamide amidohydrolase, EC 3.5.1.4
   H2O, water + H+, proton + (Indol-3-yl)acetamide => Ammonia + Indole-3-acetate  (chloroplast)
   Genes: GRMZM2G022192_T01.CDS or GRMZM5G819320_T01.CDS or GRMZM2G022192_T03.CDS or GRMZM5G819320_T02.CDS or GRMZM2G022192_T02.CDS or GRMZM2G443495_T02.CDS or GRMZM2G053466_T07.CDS or GRMZM2G169087_T01.CDS or GRMZM2G117614_T01.CDS or GRMZM2G053466_T08.CDS or GRMZM2G117614_T04.CDS or GRMZM2G111309_T01.CDS or GRMZM2G053466_T04.CDS or GRMZM2G443495_T04.CDS or GRMZM2G443495_T05.CDS or GRMZM2G159542_T02.CDS or GRMZM2G117614_T03.CDS or GRMZM2G443495_T01.CDS or GRMZM2G053466_T03.CDS or GRMZM2G159542_T01.CDS or GRMZM2G053466_T01.CDS or GRMZM2G053466_T02.CDS or GRMZM2G103825_T01.CDS or GRMZM2G023023_T01.CDS or GRMZM2G053466_T06.CDS or GRMZM2G443495_T03.CDS or GRMZM2G117614_T02.CDS or GRMZM2G053466_T05.CDS
   Note: Evidence and GPR from Uniprot or BRENDA

5. rxn01931, EC 4.1.1.-
   3-Hydroxyanthranilate => CO2, carbon dioxide + 2-Aminophenol  (chloroplast)
   Genes: rbcL_GeneID:26895709_ribulose
   Note: Imported from aragem model, gpr from Uniprot

6. 5-hydroxyindoleacetaldehyde:oxygen oxidoreductase, EC 1.2.3.1
   H2O, water + O2, oxygen + 5-Hydroxyindoleacetaldehyde => Hydrogen peroxide + 5-Hydroxyindoleacetate  (chloroplast)
   Genes: unknown gene
   Note: Evidence and GPR from Uniprot or BRENDA